One subsystem of AGORA2 Streptococcus agalactiae GB00614, a genome-scale metabolic model of Streptococcus agalactiae GB00614, version 2.01: 12 reactions and 15 genes.

1. 3-deoxy-D-arabino-heptulosonate 7-phosphate synthetase, EC 4.1.2.15
   D-Erythrose 4-phosphate + H2O + Phosphoenolpyruvate → 2-Dehydro-3-deoxy-D-arabino-heptonate 7-phosphate + phosphate  (cytosol)
   Genes: unknown gene and SAG0333_RS112625 and unknown gene

2. 3-dehydroquinate synthase, EC 4.2.3.4
   2-Dehydro-3-deoxy-D-arabino-heptonate 7-phosphate → 3-Dehydroquinate + phosphate  (cytosol)
   Genes: WP_001195735.1 or SAG0333_RS115915

3. 3-dehydroquinate dehydratase, irreversible, EC 4.2.1.10
   3-Dehydroquinate → 3-Dehydroshikimate + H2O  (cytosol)
   Genes: SAG0333_RS115910

4. shikimate dehydrogenase, EC 1.1.1.25
   3-Dehydroshikimate + H+ + NADPH ⇌ NADP+ + Shikimate  (cytosol)
   Genes: SAG0333_RS112595 or WP_001086864.1

5. shikimate kinase, EC 2.7.1.71
   ATP + Shikimate → ADP + H+ + Shikimate 5-phosphate  (cytosol)
   Genes: 1154924.3.425_1.peg

6. 3-phosphoshikimate 1-carboxyvinyltransferase, EC 2.5.1.19
   Phosphoenolpyruvate + Shikimate 5-phosphate ⇌ 5-O-(1-Carboxyvinyl)-3-phosphoshikimate + phosphate  (cytosol)
   Genes: 1154924.3.426.peg

7. chorismate synthase, EC 4.2.3.5
   5-O-(1-Carboxyvinyl)-3-phosphoshikimate → chorismate + phosphate  (cytosol)
   Genes: 1154924.3.1196.peg

8. chorismate mutase, EC 5.4.99.5
   chorismate → Prephenate  (cytosol)
   Genes: 1154924.3.328_10.peg

9. L-arogenate:2-oxoglutarate aminotransferase, EC 2.6.1.57
   L-Arogenate + Oxaloacetate ⇌ L-aspartate + Prephenate  (cytosol)
   Genes: 1154924.3.1596_18.peg or 1154924.3.314_21.peg

10. 3,4-Dihydroxy-L-phenylalanine:2-oxoglutarate aminotransferase
   2 L-dopa + 2 2-Oxoglutarate ⇌ 2 3-(4-hydroxyphenyl)pyruvate + 2 L-glutamate + O2  (cytosol)
   Genes: serC

11. Phenylalanine Transaminase, EC 2.6.1.1, 2.6.1.42, 2.6.1.5, 2.6.1.57, 2.6.1.58, 2.6.1.9
   2-Oxoglutarate + L-phenylalanine ⇌ L-glutamate + keto-phenylpyruvate  (cytosol)
   Genes: 1154924.3.1596_18.peg or 1154924.3.314_21.peg

12. L-Phenylalanine Carboxy-Lyase, EC 4.1.1.28, 4.1.1.53
   H+ + L-phenylalanine → CO2 + 2-phenylethanamine  (cytosol)
   Genes: WP_000019267.1 or SAG0333_RS119830

Subsystem: Phenylalanine metabolism